Glutamate metabolism in Homo sapiens
Subsystem of SN12C_Zielinski_2017_core (PhysiCelldFBA/dfba_sbml_models), a genome-scale metabolic model of Homo sapiens. It holds 4 reactions and 6 genes.
The model file names no subsystems; reactions are grouped by the subsystem or pathway that their identifiers have in BiGG, VMH, KEGG or MetaCyc, so a group may be only a fragment of its pathway.

1. carbamoyl-phosphate synthase (ammonia) (mitochondria (CBPSam), EC 6.3.4.16, 6.3.5.5
   2 ATP + Bicarbonate + Ammonium => 2 ADP + Carbamoyl phosphate + 2 H+ + Phosphate  (mitochondrion)
   Genes: CPS1 or CPS1

2. glutaminase (mitochondrial) (GLUNm), EC 1.4.1.13, 1.4.7.1, 3.5.1.2
   L-Glutamine + H2O => L-Glutamate + Ammonium  (mitochondrion)
   Genes: GLS or GLS2 or GLS2

3. glutamate dehydrogenase (NADP), mitochondrial (GLUDym), EC 1.4.1.13, 1.4.1.3, 1.4.1.4
   L-Glutamate + H2O + NADP+ => 2-Oxoglutarate + H+ + NADPH + Ammonium  (mitochondrion)
   Genes: GLUD2 or GLUD1

4. 1-pyrroline-5-carboxylate dehydrogenase, mitochondrial (P5CDm), EC 1.2.1.88, 1.5.1.12
   1-Pyrroline-5-carboxylate + 2 H2O + NADP+ => L-Glutamate + H+ + NADPH  (mitochondrion)
   Genes: ALDH4A1 or ALDH4A1

Genes: CPS1, GLUD2, GLUD1, GLS, GLS2, ALDH4A1